One subsystem of AGORA2 Streptococcus mutans NLML1, a genome-scale metabolic model of Streptococcus mutans NLML1, version 2.01: 13 reactions and 20 genes.

reaction | equation | compartment | EC | gene rule | PMID
3-deoxy-D-arabino-heptulosonate 7-phosphate synthetase | D-Erythrose 4-phosphate + H2O + Phosphoenolpyruvate => 2-Dehydro-3-deoxy-D-arabino-heptonate 7-phosphate + phosphate | cytosol | 4.1.2.15 | - | -
3-dehydroquinate synthase | 2-Dehydro-3-deoxy-D-arabino-heptonate 7-phosphate => 3-Dehydroquinate + phosphate | cytosol | 4.2.3.4 | SMU89_RS05875 or WP_002276097.1 | -
3-dehydroquinate dehydratase, irreversible | 3-Dehydroquinate => 3-Dehydroshikimate + H2O | cytosol | 4.2.1.10 | SMU89_RS05885 or WP_002265023.1 | -
shikimate dehydrogenase | 3-Dehydroshikimate + H+ + NADPH <=> NADP+ + Shikimate | cytosol | 1.1.1.25 | SMU89_RS05880 or WP_002276098.1 | -
shikimate kinase | ATP + Shikimate => ADP + H+ + Shikimate 5-phosphate | cytosol | 2.7.1.71 | 857114.3.750_1.peg | -
3-phosphoshikimate 1-carboxyvinyltransferase | Phosphoenolpyruvate + Shikimate 5-phosphate <=> 5-O-(1-Carboxyvinyl)-3-phosphoshikimate + phosphate | cytosol | 2.5.1.19 | 857114.3.749_6.peg | -
chorismate synthase | 5-O-(1-Carboxyvinyl)-3-phosphoshikimate => chorismate + phosphate | cytosol | 4.2.3.5 | 857114.3.746_9.peg | -
chorismate mutase | chorismate => Prephenate | cytosol | 5.4.99.5 | 857114.3.1190_10.peg or 857114.3.367_10.peg | -
L-arogenate:2-oxoglutarate aminotransferase | L-Arogenate + Oxaloacetate <=> L-aspartate + Prephenate | cytosol | 2.6.1.57 | 857114.3.1203_20.peg or 857114.3.1347_21.peg or 857114.3.143_21.peg or 857114.3.1748_18.peg or 857114.3.882_21.peg | -
prephenate dehydratase | H+ + Prephenate => CO2 + H2O + keto-phenylpyruvate | cytosol | 4.2.1.51 | 857114.3.751_13.peg | -
Phenylalanine Transaminase | 2-Oxoglutarate + L-phenylalanine <=> L-glutamate + keto-phenylpyruvate | cytosol | 2.6.1.1, 2.6.1.42, 2.6.1.5, 2.6.1.57, 2.6.1.58, 2.6.1.9 | 857114.3.1203_20.peg or 857114.3.1347_21.peg or 857114.3.143_21.peg or 857114.3.1748_18.peg or 857114.3.882_21.peg | -
3,4-Dihydroxy-L-phenylalanine:2-oxoglutarate aminotransferase | 2 L-dopa + 2 2-Oxoglutarate <=> 2 3-(4-hydroxyphenyl)pyruvate + 2 L-glutamate + O2 | cytosol | - | WP_002275761.1 | -
L-Phenylalanine Carboxy-Lyase | H+ + L-phenylalanine => CO2 + 2-phenylethanamine | cytosol | 4.1.1.28, 4.1.1.53 | WP_002276325.1 or SMU89_RS00290 | -

Subsystem: Phenylalanine metabolism